One subsystem of Gut microbiome atlas model msp_0082c, a genome-scale metabolic model of Providencia rettgeri 2 (metagenomic species pangenome msp_0082c): 22 reactions.
The model file names no subsystems; reactions are grouped by the subsystem or pathway that their identifiers have in BiGG, VMH, KEGG or MetaCyc, so a group may be only a fragment of its pathway.

1. beta-D-Glucoside glucohydrolase, EC 3.2.1.21
   H2O + CELB => 2 beta-D-Glucose  (cytosol)

2. 1,4-beta-D-Glucan glucohydrolase, EC 3.2.1.74, 3.2.1.21
   H2O + CELB => 2 D-Glucose  (cytosol)

3. alpha,alpha-Trehalose:orthophosphate beta-D-glucosyltransferase, EC 2.4.1.64
   Phosphate + H+ + TRHL <=> D-Glucose + beta-D-Glucose 1-phosphate  (cytosol)

4. Amylomaltase (maltotriose), EC 2.4.1.25
   Maltose + Amylotriose <=> D-Glucose + Maltotetraose  (cytosol)

5. Amylomaltase (maltotetraose), EC 2.4.1.25
   Maltose + Maltotetraose <=> D-Glucose + Maltopentaose  (cytosol)

6. Amylomaltase (maltopentaose), EC 2.4.1.25
   Maltose + Maltopentaose <=> D-Glucose + Maltohexaose  (cytosol)

7. beta-D-Glucose 1-phosphate 1,6-phosphomutase, EC 5.4.2.6
   beta-D-Glucose 1-phosphate <=> beta-D-Glucose 6-phosphate  (cytosol)

8. alpha,alpha-Trehalose-6-phosphate phosphoglucohydrolase, EC 3.2.1.122, 3.2.1.93
   H2O + Trehalose 6-phosphate => D-Glucose + D-glucose-6-phosphate  (cytosol)

9. UDP-D-glucuronate carboxy-lyase, EC 4.1.1.35
   H+ + UDPglucuronate <=> CO2 + UDP-xylose  (cytosol)

10. UDPglucuronate 4-epimerase, EC 5.1.3.6
   UDPglucuronate <=> UDPgalacturonate  (cytosol)

11. Sucrose 6-phosphate fructohydrolase, EC 3.2.1.26
   H2O + 6-Phosphosucrose => D-glucose-6-phosphate + D-Fructose  (cytosol)

12. Dextrin 6-alpha-D-glucanohydrolase, EC 3.2.1.33
   H2O + Starch => D-Glucose + Amylose  (cytosol)

13. 1,4-alpha-D-Glucan:orthophosphate alpha-D-glucosyltransferase, EC 2.4.1.1
   Phosphate + H+ + Starch <=> Glucose-1-phosphate + Amylose  (cytosol)

14. ATP:alpha-D-glucose-1-phosphate adenyltransferase, EC 2.7.7.27
   ATP + Glucose-1-phosphate <=> PPi + ADPglucose  (cytosol)

15. CTP:D-glucose-1-phosphate cytidylyltransferase, EC 2.7.7.33
   CTP + Glucose-1-phosphate <=> PPi + CDP-glucose  (cytosol)

16. Cyclomaltodextrin dextrin-hydrolase (decyclizing), EC 3.2.1.54
   H2O + Cyclomaltodextrin => Maltodextrin  (cytosol)

17. D-Glucoside glucohydrolase, EC 3.2.1.21
   H2O + D-Glucoside => D-Glucose + ROH  (cytosol)

18. 1,4-alpha-D-Glucan maltohydrolase, EC 3.2.1.2
   Starch => 4 D-Glucose + Maltose  (cytosol)

19. alpha-D-Glucoside glucohydrolase, EC 3.2.1.20
   H2O + Maltose => 2 D-Glucose  (cytosol)

20. Maltose alpha-D-glucosylmutase, EC 5.4.99.16
   Maltose <=> TRHL  (cytosol)

21. Protein-N(pai)-phosphohistidine:sugar N(pai)-phosphotransferase, EC 2.7.1.69
   H+ + Maltose + Protein N-pros-phosphohistidine => maltose-6-phosphate + Protein histidine  (cytosol)

22. Maltose-6'-phosphate 6-phosphoglucohydrolase, EC 3.2.1.122
   H2O + maltose-6-phosphate => D-Glucose + D-glucose-6-phosphate  (cytosol)

Subsystem: Starch and sucrose metabolism